# Metabolic pathways - Tetragenococcus koreensis (part 3 of 4)
KEGG pathway tkr01100
Organism: Tetragenococcus koreensis (Prokaryotes > Bacteria > Bacilli > Tetragenococcus)
Projected from a reference pathway through KEGG orthologs, so not all of it need apply to this organism.

## Further reactions
L-Glutamate + L-Cysteine <=> gamma-L-Glutamyl-L-cysteine. ATP + L-Glutamate + L-Cysteine <=> ADP + Orthophosphate + gamma-L-Glutamyl-L-cysteine (R00894, EC 6.3.2.2). Catalysed by glutamate---cysteine ligase: C7K43_07595.
Decaprenol phosphate + UDP-N-acetyl-D-glucosamine <=> GlcNAc-pyrophosphoryldecaprenol. UDP-N-acetyl-D-glucosamine + Decaprenol phosphate <=> UMP + GlcNAc-pyrophosphoryldecaprenol (R12075, EC 2.7.8.35). Catalysed by UDP-GlcNAc:undecaprenyl-phosphate/decaprenyl-phosphate GlcNAc-1-phosphate transferase: C7K43_00525.
S-Adenosyl-L-methionine <=> S-Adenosyl-L-homocysteine. S-Adenosyl-L-methionine + DNA cytosine <=> S-Adenosyl-L-homocysteine + 5-Methylcytosine in DNA (R04858, EC 2.1.1.37). Catalysed by DNA (cytosine-5)-methyltransferase 1: C7K43_11480, C7K43_13070.
1D-myo-Inositol 3-phosphate <=> myo-Inositol. 1D-myo-Inositol 3-phosphate + H2O <=> myo-Inositol + Orthophosphate (R01187, EC 3.1.3.25). Catalysed by myo-inositol-1(or 4)-monophosphatase: C7K43_03895.
N4-Acetylaminobutanal <=> 4-Acetamidobutanoate. N4-Acetylaminobutanal + NAD+ + H2O <=> 4-Acetamidobutanoate + NADH + H+ (R05050, EC 1.2.1.3). Catalysed by aldehyde dehydrogenase (NAD+): C7K43_03385.
Dihydrolipoylprotein <=> Lipoylprotein. Dihydrolipoylprotein + NAD+ <=> Lipoylprotein + NADH + H+ (R03815, EC 1.8.1.4). Catalysed by dihydrolipoyl dehydrogenase: lpdA.
1-Acyl-sn-glycerol 3-phosphate <=> Phosphatidate. Phosphatidate + CoA <=> 1-Acyl-sn-glycerol 3-phosphate + Acyl-CoA (R02241, EC 2.3.1.51). Catalysed by 1-acyl-sn-glycerol-3-phosphate acyltransferase: C7K43_06510.
2,5-Dioxopentanoate <=> 2-Oxoglutarate. 2,5-Dioxopentanoate + NADP+ + H2O <=> 2-Oxoglutarate + NADPH + H+ (R00264, EC 1.2.1.3). Catalysed by aldehyde dehydrogenase (NAD+): C7K43_03385.
(S)-1-Pyrroline-5-carboxylate <=> L-Proline. L-Proline + NAD+ <=> (S)-1-Pyrroline-5-carboxylate + NADH + H+ (R01248, EC 1.5.1.2). Catalysed by pyrroline-5-carboxylate reductase: C7K43_09675.
Prephenate <=> 3-(4-Hydroxyphenyl)pyruvate. Prephenate + NAD+ <=> 3-(4-Hydroxyphenyl)pyruvate + CO2 + NADH + H+ (R01728, EC 1.3.1.12). Catalysed by prephenate dehydrogenase: C7K43_03230.
alpha-D-Glucose 6-phosphate <=> D-Glucose 1-phosphate. D-Glucose 1-phosphate <=> alpha-D-Glucose 6-phosphate (R00959, EC 5.4.2.2). Catalysed by phosphoglucomutase: C7K43_04925.
Phosphatidate <=> CDP-diacylglycerol. CTP + Phosphatidate <=> Diphosphate + CDP-diacylglycerol (R01799, EC 2.7.7.41). Catalysed by phosphatidate cytidylyltransferase: C7K43_01340.
Dihydrolipoylprotein <=> Enzyme N6-(dihydrolipoyl)lysine. Dihydrolipoylprotein + Lipoyl-carrier protein E2 <=> Glycine cleavage system H + Enzyme N6-(dihydrolipoyl)lysine (R12432, EC 2.3.1.204). Catalysed by lipoyl-[GcvH]:protein N-lipoyltransferase: C7K43_05350.
L-Arogenate <=> L-Phenylalanine. L-Arogenate <=> L-Phenylalanine + H2O + CO2 (R00691, EC 4.2.1.51). Catalysed by prephenate dehydratase: C7K43_03245.
Betaine aldehyde <=> Betaine. Betaine aldehyde + NAD+ + H2O <=> Betaine + NADH + 2 H+ (R02565, EC 1.2.1.8). Catalysed by betaine-aldehyde dehydrogenase: C7K43_02335.
Betaine aldehyde <=> Betaine. Betaine aldehyde + NADP+ + H2O <=> Betaine + NADPH + 2 H+ (R02566, EC 1.2.1.8). Catalysed by betaine-aldehyde dehydrogenase: C7K43_02335.
UDP-N-acetyl-alpha-D-glucosamine <=> UDP-N-acetyl-D-mannosamine (R00420, EC 5.1.3.14). Catalysed by UDP-N-acetylglucosamine 2-epimerase (non-hydrolysing): C7K43_03930.
D-Ribose 5-phosphate <=> 5-Phospho-alpha-D-ribose 1-diphosphate. ATP + D-Ribose 5-phosphate <=> AMP + 5-Phospho-alpha-D-ribose 1-diphosphate (R01049, EC 2.7.6.1). Catalysed by ribose-phosphate pyrophosphokinase: C7K43_07185, C7K43_10275.
2-Oxoadipate <=> Glutaryl-CoA. 2-Oxoadipate + CoA + NAD+ <=> Glutaryl-CoA + CO2 + NADH + H+ (R01933, EC 1.2.1.-). Catalysed by dihydrolipoyl dehydrogenase: lpdA.
Presqualene diphosphate <=> 4,4'-Diapophytoene. Presqualene diphosphate <=> 4,4'-Diapophytoene + Diphosphate (R09793, EC 2.5.1.96). Catalysed by 4,4'-diapophytoene synthase: C7K43_09400.
Malonyl-[acyl-carrier protein] + Hexadecanoyl-[acp] <=> 3-Oxostearoyl-[acp]. Hexadecanoyl-[acp] + Malonyl-[acyl-carrier protein] <=> 3-Oxostearoyl-[acp] + Acyl-carrier protein + CO2 (R07762, EC 2.3.1.179). Catalysed by 3-oxoacyl-[acyl-carrier-protein] synthase II: fabF.
3-Oxostearoyl-[acp] <=> (3R)-3-Hydroxyoctadecanoyl-[acyl-carrier protein]. 3-Oxostearoyl-[acp] + NADPH + H+ <=> (3R)-3-Hydroxyoctadecanoyl-[acyl-carrier protein] + NADP+ (R07763, EC 1.1.1.100). Catalysed by 3-oxoacyl-[acyl-carrier protein] reductase: fabG, C7K43_03030, C7K43_03050, C7K43_03305, C7K43_04985.
(3R)-3-Hydroxyoctadecanoyl-[acyl-carrier protein] <=> (2E)-Octadecenoyl-[acp]. (3R)-3-Hydroxyoctadecanoyl-[acyl-carrier protein] <=> (2E)-Octadecenoyl-[acp] + H2O (R07764, EC 2.3.1.-, 4.2.1.-). Catalysed by 3-hydroxyacyl-[acyl-carrier-protein] dehydratase: fabZ.
(2E)-Octadecenoyl-[acp] <=> Octadecanoyl-[acyl-carrier protein]. (2E)-Octadecenoyl-[acp] + NADH + H+ <=> Octadecanoyl-[acyl-carrier protein] + NAD+ (R07765, EC 1.3.1.9). Catalysed by enoyl-[acyl-carrier protein] reductase I: C7K43_02860.
Octanoic acid <=> [Lipoyl-carrier protein E2]-N6-octanoyl-L-lysine. ATP + Octanoic acid + Lipoyl-carrier protein E2 <=> [Lipoyl-carrier protein E2]-N6-octanoyl-L-lysine + AMP + Diphosphate (R12429, EC 6.3.1.20). Catalysed by lipoate---protein ligase: C7K43_00250, C7K43_11855.
CoA <=> Acyl-carrier protein. CoA + Apo-[acyl-carrier protein] <=> Adenosine 3',5'-bisphosphate + Acyl-carrier protein (R01625, EC 2.7.8.7). Catalysed by holo-[acyl-carrier protein] synthase: C7K43_09695.
3-Oxopropanoate <=> beta-Alanine. beta-Alanine + 2-Oxoglutarate <=> 3-Oxopropanoate + L-Glutamate (R00908, EC 2.6.1.19). Catalysed by 4-aminobutyrate aminotransferase: C7K43_10430.
Propanoyl-CoA <=> Propanoyl phosphate. Propanoyl-CoA + Orthophosphate <=> Propanoyl phosphate + CoA (R00921, EC 2.3.1.8). Catalysed by phosphate acetyltransferase: pta.
L-Glutamate <=> L-Glutamine. L-Glutamine + H2O <=> L-Glutamate + Ammonia (R00256, EC 6.3.5.5). Catalysed by carbamoyl-phosphate synthase large subunit: C7K43_03165; carbamoyl-phosphate synthase small subunit: C7K43_03160.
L-Glutamate <=> D-Glutamate (R00260, EC 5.1.1.3). Catalysed by glutamate racemase: C7K43_02835.
Pyridoxine <=> Pyridoxine phosphate. ATP + Pyridoxine <=> ADP + Pyridoxine phosphate (R01909, EC 2.7.1.35). Catalysed by pyridoxine kinase: thiD (C7K43_07930).
Ammonia <=> Carbamoyl phosphate. ATP + Ammonia + HCO3- <=> ADP + Carbamoyl phosphate + H2O (R00150, EC 2.7.2.2). Catalysed by carbamate kinase: arcC (C7K43_08945).
L-Aspartate <=> D-Aspartate (R00491, EC 5.1.1.13). Catalysed by aspartate racemase: C7K43_02580.
Acetaldehyde <=> Acetate. Acetaldehyde + NAD+ + H2O <=> Acetate + NADH + H+ (R00710, EC 1.2.1.3). Catalysed by aldehyde dehydrogenase (NAD+): C7K43_03385.
Acetaldehyde <=> Phosphonoacetaldehyde. Phosphonoacetaldehyde + H2O <=> Acetaldehyde + Orthophosphate (R00747, EC 3.11.1.1). Catalysed by phosphonoacetaldehyde hydrolase: C7K43_06200.
Pyruvate <=> Acetyl phosphate. Pyruvate + Orthophosphate + Oxygen <=> Acetyl phosphate + Hydrogen peroxide + CO2 (R00207, EC 1.2.3.3). Catalysed by pyruvate oxidase: spxB (C7K43_06660).
Acetyl phosphate <=> Acetate. Acetyl phosphate + H2O <=> Acetate + Orthophosphate (R00317, EC 3.6.1.7). Catalysed by acylphosphatase: C7K43_04820.
Pyruvate <=> Acetyl-CoA. Acetyl-CoA + Formate <=> CoA + Pyruvate (R00212, EC 2.3.1.54). Catalysed by formate C-acetyltransferase: pflB (C7K43_04085).
Pyruvate <=> (S)-Lactate. (S)-Lactate + NAD+ <=> Pyruvate + NADH + H+ (R00703, EC 1.1.1.27). Catalysed by L-lactate dehydrogenase: C7K43_06930, C7K43_08500, C7K43_08750.
Pyruvate <=> L-Cysteine. L-Cysteine + H2O <=> Hydrogen sulfide + Pyruvate + Ammonia (R00782, EC 4.4.1.13). Catalysed by cysteine-S-conjugate beta-lyase: C7K43_06770; cysteine-S-conjugate beta-lyase: C7K43_12645.
L-Cystine <=> Thiocysteine. L-Cystine + H2O <=> Pyruvate + Ammonia + Thiocysteine (R02408, EC 4.4.1.13). Catalysed by cysteine-S-conjugate beta-lyase: C7K43_06770; cysteine-S-conjugate beta-lyase: C7K43_12645.
D-Alanine <=> D-Alanyl-D-alanine. ATP + 2 D-Alanine <=> ADP + Orthophosphate + D-Alanyl-D-alanine (R01150, EC 6.3.2.4). Catalysed by D-alanine-D-alanine ligase: C7K43_02920, C7K43_09710.
L-Cysteine + [Enzyme]-cysteine <=> [Enzyme]-S-sulfanylcysteine. [Enzyme]-cysteine + L-Cysteine <=> [Enzyme]-S-sulfanylcysteine + L-Alanine (R07460, EC 2.8.1.7). Catalysed by cysteine desulfurase: C7K43_06385, C7K43_07180.
Phosphoenolpyruvate <=> Pyruvate. Nucleoside triphosphate + Pyruvate <=> NDP + Phosphoenolpyruvate (R02320, EC 2.7.1.40). Catalysed by pyruvate kinase: pyk.
Oxaloacetate <=> Pyruvate. Oxaloacetate + 2 Sodium cation <=> Pyruvate + CO2 + 2 Sodium cation (R12212, EC 7.2.4.2). Catalysed by oxaloacetate decarboxylase (Na+ extruding) subunit alpha: C7K43_02315; carboxybiotin decarboxylase: C7K43_02330.
Glyoxylate <=> Glycolate. Glycolate + NAD+ <=> Glyoxylate + NADH + H+ (R00717, EC 1.1.1.29). Catalysed by glycerate dehydrogenase: C7K43_03330.
2-Oxoglutarate <=> Succinyl-CoA. 2-Oxoglutarate + CoA + NAD+ <=> Succinyl-CoA + CO2 + NADH + H+ (R08549, EC 1.2.1.105). Catalysed by dihydrolipoyl dehydrogenase: lpdA.
2-Hydroxy-6-oxoocta-2,4,7-trienoate <=> 3-Vinylcatechol. 3-Vinylcatechol + Oxygen <=> 2-Hydroxy-6-oxoocta-2,4,7-trienoate (R05404, EC 1.13.11.2). Catalysed by catechol 2,3-dioxygenase: C7K43_00645, C7K43_09890.
(S)-3-Hydroxyisobutyrate <=> (S)-Methylmalonate semialdehyde. (S)-3-Hydroxyisobutyrate + NAD+ <=> (S)-Methylmalonate semialdehyde + NADH + H+ (R05066, EC 1.1.1.31). Catalysed by 3-hydroxyisobutyrate dehydrogenase: C7K43_01435, C7K43_01605.
(S)-Methylmalonate semialdehyde <=> Methylmalonate. (S)-Methylmalonate semialdehyde + NAD+ + H2O <=> Methylmalonate + NADH + H+ (R03869, EC 1.2.1.3). Catalysed by aldehyde dehydrogenase (NAD+): C7K43_03385.
2-Phenylacetamide <=> Phenylacetic acid. 2-Phenylacetamide + H2O <=> Phenylacetic acid + Ammonia (R02540, EC 3.5.1.4). Catalysed by amidase: C7K43_02470.
GTP <=> Guanosine 3'-diphosphate 5'-triphosphate. ATP + GTP <=> AMP + Guanosine 3'-diphosphate 5'-triphosphate (R00429, EC 2.7.6.5). Catalysed by GTP diphosphokinase / guanosine-3',5'-bis(diphosphate) 3'-diphosphatase: C7K43_07270; GTP pyrophosphokinase: C7K43_06455.
Guanosine 3',5'-bis(diphosphate) <=> GDP. Guanosine 3',5'-bis(diphosphate) + H2O <=> GDP + Diphosphate (R00336, EC 3.1.7.2). Catalysed by GTP diphosphokinase / guanosine-3',5'-bis(diphosphate) 3'-diphosphatase: C7K43_07270.
GDP <=> GTP. GTP + Pyruvate <=> GDP + Phosphoenolpyruvate (R00430, EC 2.7.1.40). Catalysed by pyruvate kinase: pyk.
Guanine <=> GMP. GMP + Diphosphate <=> Guanine + 5-Phospho-alpha-D-ribose 1-diphosphate (R01229, EC 2.4.2.22, 2.4.2.8). Catalysed by hypoxanthine phosphoribosyltransferase: hpt (C7K43_08710); xanthine phosphoribosyltransferase: C7K43_03955.
Xanthine <=> Xanthosine 5'-phosphate. Xanthosine 5'-phosphate + Diphosphate <=> Xanthine + 5-Phospho-alpha-D-ribose 1-diphosphate (R02142, EC 2.4.2.22, 2.4.2.8). Catalysed by hypoxanthine phosphoribosyltransferase: hpt; xanthine phosphoribosyltransferase: C7K43_03955.
Xanthosine <=> Xanthine. Xanthosine + Orthophosphate <=> Xanthine + alpha-D-Ribose 1-phosphate (R02297, EC 2.4.2.1). Catalysed by purine-nucleoside phosphorylase: C7K43_08025; purine-nucleoside phosphorylase: deoD.
Deoxyguanosine <=> Guanine. Deoxyguanosine + Orthophosphate <=> Guanine + 2-Deoxy-D-ribose 1-phosphate (R01969, EC 2.4.2.1). Catalysed by purine-nucleoside phosphorylase: C7K43_08025; purine-nucleoside phosphorylase: deoD.
GTP <=> dGTP. GTP + Formate <=> dGTP + CO2 + H2O (R11633, EC 1.1.98.6). Catalysed by ribonucleoside-triphosphate reductase (formate): C7K43_00245.
Dihydrofolate <=> Folate. Dihydrofolate + NAD+ <=> Folate + NADH + H+ (R02235, EC 1.5.1.3). Catalysed by dihydrofolate reductase: C7K43_04205.
Folate <=> Tetrahydrofolate. Tetrahydrofolate + 2 NAD+ <=> Folate + 2 NADH + 2 H+ (R00937, EC 1.5.1.3). Catalysed by dihydrofolate reductase: C7K43_04205.
Folinic acid <=> 5,10-Methenyltetrahydrofolate. ATP + Folinic acid + H+ <=> ADP + Orthophosphate + 5,10-Methenyltetrahydrofolate (R02301, EC 6.3.3.2). Catalysed by 5-formyltetrahydrofolate cyclo-ligase: C7K43_01245.
Tetrahydrofolate <=> 10-Formyltetrahydrofolate. L-Methionyl-tRNA + 10-Formyltetrahydrofolate <=> Tetrahydrofolate + N-Formylmethionyl-tRNA (R03940, EC 2.1.2.9). Catalysed by methionyl-tRNA formyltransferase: C7K43_10210.
Folate <=> Tetrahydrofolate. Tetrahydrofolate + 2 NADP+ <=> Folate + 2 NADPH + 2 H+ (R00940, EC 1.5.1.3). Catalysed by dihydrofolate reductase: C7K43_04205.
Dihydrofolate <=> Folate. Dihydrofolate + NADP+ <=> Folate + NADPH + H+ (R02236, EC 1.5.1.3). Catalysed by dihydrofolate reductase: C7K43_04205.
Adenosine <=> Adenine. Adenosine + Orthophosphate <=> Adenine + alpha-D-Ribose 1-phosphate (R01561, EC 2.4.2.1). Catalysed by purine-nucleoside phosphorylase: C7K43_08025; purine-nucleoside phosphorylase: deoD.
AMP <=> Adenine. AMP + Diphosphate <=> Adenine + 5-Phospho-alpha-D-ribose 1-diphosphate (R00190, EC 2.4.2.7). Catalysed by adenine phosphoribosyltransferase: C7K43_02915.
dATP <=> dADP. dATP + Pyruvate <=> dADP + Phosphoenolpyruvate (R01138, EC 2.7.1.40). Catalysed by pyruvate kinase: pyk.
dADP <=> dAMP. ATP + dAMP <=> ADP + dADP (R01547, EC 2.7.4.3). Catalysed by adenylate kinase: C7K43_07810.
Deoxyadenosine <=> Adenine. Deoxyadenosine + Orthophosphate <=> Adenine + 2-Deoxy-D-ribose 1-phosphate (R02557, EC 2.4.2.1). Catalysed by purine-nucleoside phosphorylase: C7K43_08025; purine-nucleoside phosphorylase: deoD.
ATP <=> dATP. ATP + Formate <=> dATP + CO2 + H2O (R11634, EC 1.1.98.6). Catalysed by ribonucleoside-triphosphate reductase (formate): C7K43_00245.
L-Methionine <=> L-Methionine S-oxide. L-Methionine + Thioredoxin disulfide + H2O <=> L-Methionine S-oxide + Thioredoxin (R02025, EC 1.8.4.14). Catalysed by L-methionine (R)-S-oxide reductase: C7K43_00685.
Cob(I)yrinate a,c diamide <=> Adenosyl cobyrinate a,c diamide. Cob(I)yrinate a,c diamide + ATP <=> Adenosyl cobyrinate a,c diamide + Triphosphate (R05220, EC 2.5.1.17). Catalysed by cob(I)alamin adenosyltransferase: C7K43_02460.
1-(5'-Phosphoribosyl)-5-amino-4-imidazolecarboxamide <=> 5-Amino-4-imidazolecarboxyamide. 1-(5'-Phosphoribosyl)-5-amino-4-imidazolecarboxamide + Diphosphate <=> 5-Amino-4-imidazolecarboxyamide + 5-Phospho-alpha-D-ribose 1-diphosphate (R04378, EC 2.4.2.7). Catalysed by adenine phosphoribosyltransferase: C7K43_02915.
Hypoxanthine <=> Deoxyinosine. Deoxyinosine + Orthophosphate <=> Hypoxanthine + 2-Deoxy-D-ribose 1-phosphate (R02748, EC 2.4.2.1). Catalysed by purine-nucleoside phosphorylase: C7K43_08025; purine-nucleoside phosphorylase: deoD.
IMP <=> Hypoxanthine. IMP + Diphosphate <=> Hypoxanthine + 5-Phospho-alpha-D-ribose 1-diphosphate (R01132, EC 2.4.2.8). Catalysed by hypoxanthine phosphoribosyltransferase: hpt.
IMP <=> GMP. IMP + Ammonia + NADP+ <=> GMP + NADPH + H+ (R01134, EC 1.7.1.7). Catalysed by GMP reductase: guaC (C7K43_03935).
Dimethylallyl diphosphate <=> tRNA containing 6-isopentenyladenosine. Dimethylallyl diphosphate + tRNA adenine <=> Diphosphate + tRNA containing 6-isopentenyladenosine (R01122, EC 2.5.1.75). Catalysed by tRNA dimethylallyltransferase: C7K43_06295.
3-Methyl-2-oxobutanoic acid <=> L-Valine. L-Valine + Pyruvate <=> 3-Methyl-2-oxobutanoic acid + L-Alanine (R01215, EC 2.6.1.66). Catalysed by alanine-synthesizing transaminase: C7K43_04025.
2-Oxobutanoate <=> Propanoyl-CoA. 2-Oxobutanoate + CoA <=> Propanoyl-CoA + Formate (R06987, EC 2.3.1.54). Catalysed by formate C-acetyltransferase: pflB.
alpha-D-Glucose <=> D-Fructose (R00878, EC 5.3.1.5). Catalysed by xylose isomerase: C7K43_01560, xylA (C7K43_11685).
D-Fructose <=> D-Fructose 6-phosphate. ATP + D-Fructose <=> ADP + D-Fructose 6-phosphate (R00760, EC 2.7.1.4). Catalysed by fructokinase: C7K43_09075.
D-Fructose 1-phosphate <=> Glycerone phosphate. D-Fructose 1-phosphate <=> Glycerone phosphate + D-Glyceraldehyde (R02568, EC 4.1.2.13). Catalysed by fructose-bisphosphate aldolase, class I: C7K43_04500; fructose-bisphosphate aldolase, class II: fba, C7K43_11910, C7K43_12250.
D-Fructose 1-phosphate <=> D-Fructose 1,6-bisphosphate. ATP + D-Fructose 1-phosphate <=> ADP + D-Fructose 1,6-bisphosphate (R13203, EC 2.7.1.56). Catalysed by 1-phosphofructokinase: pfkB (C7K43_03625).
D-Mannose <=> D-Mannose 6-phosphate. Protein N(pi)-phospho-L-histidine + D-Mannose <=> Protein histidine + D-Mannose 6-phosphate (R02630, EC 2.7.1.191). Catalysed by mannose PTS system EIIA component: C7K43_01670, C7K43_01900, C7K43_02150, C7K43_09280; mannose PTS system EIIAB component: C7K43_00305, C7K43_00310; mannose PTS system EIIC component: C7K43_00315, C7K43_02160, C7K43_09290, C7K43_11710, C7K43_11925; mannose PTS system EIID component: C7K43_00320, C7K43_01680, C7K43_01915, C7K43_02165, C7K43_09285, C7K43_11715, C7K43_11930.
D-Fructose <=> D-Fructose 1-phosphate. Protein N(pi)-phospho-L-histidine + D-Fructose <=> Protein histidine + D-Fructose 1-phosphate (R03232, EC 2.7.1.202). Catalysed by fructose PTS system EIIA component: C7K43_11580, C7K43_11980; fructose PTS system EIIB component: C7K43_01760, C7K43_11585, C7K43_11985; fructose PTS system EIIBC or EIIC component: C7K43_01765, C7K43_03630, C7K43_11590, C7K43_11990.
alpha-D-Glucose <=> beta-D-Glucose (R01602, EC 5.1.3.3). Catalysed by aldose 1-epimerase: C7K43_11085.
beta-D-Glucose <=> beta-D-Glucose 6-phosphate. ATP + beta-D-Glucose <=> ADP + beta-D-Glucose 6-phosphate (R01600, EC 2.7.1.2). Catalysed by glucokinase: C7K43_01260.
alpha-D-Glucose 6-phosphate <=> alpha-D-Glucose. Protein N(pi)-phospho-L-histidine + D-Glucose <=> Protein histidine + alpha-D-Glucose 6-phosphate (R02738, EC 2.7.1.199). Catalysed by sugar PTS system EIIA component: C7K43_00960, C7K43_09870; maltose/glucose PTS system EIICB component: C7K43_06690.
Cytidine <=> Uridine. Cytidine + H2O <=> Uridine + Ammonia (R01878, EC 3.5.4.5). Catalysed by cytidine deaminase: C7K43_06010, cdd (C7K43_08050).
Uracil <=> Cytosine. Cytosine + H2O <=> Uracil + Ammonia (R00974, EC 3.5.4.1). Catalysed by cytosine/creatinine deaminase: C7K43_12085.
Cytidine <=> Cytosine. Cytidine + Orthophosphate <=> Cytosine + alpha-D-Ribose 1-phosphate (R02296, EC 2.4.2.2). Catalysed by pyrimidine-nucleoside phosphorylase: deoA.
CMP <=> Cytidine. ATP + Cytidine <=> ADP + CMP (R00513, EC 2.7.1.48). Catalysed by uridine kinase: C7K43_09745.
CMP <=> Cytidine. UTP + Cytidine <=> UDP + CMP (R00516). Catalysed by uridine kinase: C7K43_09745.
CMP <=> Cytidine. GTP + Cytidine <=> GDP + CMP (R00517, EC 2.7.1.48). Catalysed by uridine kinase: C7K43_09745.
CMP <=> Cytidine. dATP + Cytidine <=> dADP + CMP (R01548). Catalysed by uridine kinase: C7K43_09745.
CMP <=> Cytidine. dGTP + Cytidine <=> dGDP + CMP (R02091). Catalysed by uridine kinase: C7K43_09745.
CMP <=> Cytidine. dCTP + Cytidine <=> dCDP + CMP (R02371). Catalysed by uridine kinase: C7K43_09745.
CMP <=> Cytidine. dUTP + Cytidine <=> dUDP + CMP (R02372). Catalysed by uridine kinase: C7K43_09745.
CDP <=> CMP. ATP + CMP <=> ADP + CDP (R00512, EC 2.7.4.25). Catalysed by CMP/dCMP kinase: C7K43_01170.
dUDP <=> dUMP. ATP + dUMP <=> ADP + dUDP (R02098, EC 2.7.4.9). Catalysed by dTMP kinase: C7K43_00160.
dUMP <=> dCMP. dCMP + H2O <=> dUMP + Ammonia (R01663, EC 3.5.4.12). Catalysed by dCMP deaminase: C7K43_03510.
dUTP <=> UTP. UTP + Formate <=> dUTP + CO2 + H2O (R11635, EC 1.1.98.6). Catalysed by ribonucleoside-triphosphate reductase (formate): C7K43_00245.
CTP <=> dCTP. CTP + Formate <=> dCTP + CO2 + H2O (R11636, EC 1.1.98.6). Catalysed by ribonucleoside-triphosphate reductase (formate): C7K43_00245.
Glutaconyl-1-CoA <=> Crotonoyl-CoA. Glutaconyl-1-CoA <=> Crotonoyl-CoA + CO2 (R03028, EC 1.3.8.6, 7.2.4.5). Catalysed by carboxybiotin decarboxylase: C7K43_02330.
D-Serine <=> Pyruvate. D-Serine <=> Pyruvate + Ammonia (R00221, EC 4.3.1.18). Catalysed by D-serine dehydratase: C7K43_00970.
L-Serine <=> 5,10-Methylenetetrahydromethanopterin. L-Serine + 5,6,7,8-Tetrahydromethanopterin <=> 5,10-Methylenetetrahydromethanopterin + Glycine + H2O (R09099, EC 2.1.2.1). Catalysed by glycine hydroxymethyltransferase: glyA.
Chitobiose <=> N-Acetyl-D-glucosamine. Chitobiose + H2O <=> 2 N-Acetyl-D-glucosamine (R00022, EC 3.2.1.52). Catalysed by beta-N-acetylhexosaminidase: C7K43_11170.
Hydroxyproline <=> L-1-Pyrroline-3-hydroxy-5-carboxylate. Hydroxyproline + NAD+ <=> L-1-Pyrroline-3-hydroxy-5-carboxylate + NADH + H+ (R03291, EC 1.5.1.2). Catalysed by pyrroline-5-carboxylate reductase: C7K43_09675.
Hydroxyproline <=> L-1-Pyrroline-3-hydroxy-5-carboxylate. Hydroxyproline + NADP+ <=> L-1-Pyrroline-3-hydroxy-5-carboxylate + NADPH + H+ (R03293, EC 1.5.1.2). Catalysed by pyrroline-5-carboxylate reductase: C7K43_09675.
alpha-D-Ribose 1-phosphate <=> D-Ribose 5-phosphate (R01057, EC 5.4.2.2, 5.4.2.7). Catalysed by phosphoglucomutase: C7K43_04925; phosphopentomutase: C7K43_12105.
UMP <=> Uracil. UMP + Diphosphate <=> Uracil + 5-Phospho-alpha-D-ribose 1-diphosphate (R00966, EC 2.4.2.9). Catalysed by uracil phosphoribosyltransferase: C7K43_09790; pyrimidine operon attenuation protein / uracil phosphoribosyltransferase: C7K43_03140.
UMP <=> Uridine. UTP + Uridine <=> UDP + UMP (R00967). Catalysed by uridine kinase: C7K43_09745.
UMP <=> Uridine. GTP + Uridine <=> GDP + UMP (R00968, EC 2.7.1.48). Catalysed by uridine kinase: C7K43_09745.
UMP <=> Uridine. ITP + Uridine <=> IDP + UMP (R00970). Catalysed by uridine kinase: C7K43_09745.
UMP <=> Uridine. dGTP + Uridine <=> dGDP + UMP (R01880). Catalysed by uridine kinase: C7K43_09745.
UMP <=> Uridine. dTTP + Uridine <=> dTDP + UMP (R02097). Catalysed by uridine kinase: C7K43_09745.
UMP <=> Uridine. dCTP + Uridine <=> dCDP + UMP (R02327). Catalysed by uridine kinase: C7K43_09745.
UMP <=> Uridine. dUTP + Uridine <=> dUDP + UMP (R02332). Catalysed by uridine kinase: C7K43_09745.
Thiamin diphosphate <=> Thiamin monophosphate. Thiamin diphosphate + H2O <=> Thiamin monophosphate + Orthophosphate (R00615, EC 3.6.1.-). Catalysed by ribosome biogenesis GTPase / thiamine phosphate phosphatase: rsgA.
Thiamin diphosphate <=> Thiamin triphosphate. Thiamin diphosphate + ADP <=> Thiamin triphosphate + AMP (R11319, EC 2.7.4.3). Catalysed by adenylate kinase: C7K43_07810.
Inositol 1-phosphate <=> myo-Inositol. Inositol 1-phosphate + H2O <=> myo-Inositol + Orthophosphate (R01185, EC 3.1.3.25). Catalysed by myo-inositol-1(or 4)-monophosphatase: C7K43_03895.
myo-Inositol <=> 2,4,6/3,5-Pentahydroxycyclohexanone. myo-Inositol + NAD+ <=> 2,4,6/3,5-Pentahydroxycyclohexanone + NADH + H+ (R01183, EC 1.1.1.18). Catalysed by myo-inositol 2-dehydrogenase / D-chiro-inositol 1-dehydrogenase: C7K43_01840.
Menaquinone <=> Menaquinol. Menaquinone + H+ + NADH <=> Menaquinol + NAD+ (R02964, EC 1.6.5.2). Catalysed by NAD(P)H dehydrogenase (quinone): C7K43_00580.
2-Polyprenyl-6-methoxy-1,4-benzoquinone <=> 2-Polyprenyl-3-methyl-6-methoxy-1,4-benzoquinone. 2-Polyprenyl-6-methoxy-1,4-benzoquinone + S-Adenosyl-L-methionine <=> 2-Polyprenyl-3-methyl-6-methoxy-1,4-benzoquinone + S-Adenosyl-L-homocysteine (R08774). Catalysed by demethylmenaquinone methyltransferase / 2-methoxy-6-polyprenyl-1,4-benzoquinol methylase: C7K43_06815.
Links Ubiquinol and Ubiquinone. 2 Ubiquinol + Oxygen + 4 H+ <=> 2 Ubiquinone + 2 H2O + 4 H+ (R11325, EC 7.1.1.7). Catalysed by cytochrome bd ubiquinol oxidase subunit I: C7K43_08855; cytochrome bd ubiquinol oxidase subunit II: cydB (C7K43_08850).
meso-2,6-Diaminoheptanedioate <=> UDP-N-acetylmuramoyl-L-alanyl-gamma-D-glutamyl-meso-2,6-diaminopimelate. ATP + UDP-N-acetylmuramoyl-L-alanyl-D-glutamate + meso-2,6-Diaminoheptanedioate <=> ADP + Orthophosphate + UDP-N-acetylmuramoyl-L-alanyl-gamma-D-glutamyl-meso-2,6-diaminopimelate (R02788, EC 6.3.2.13). Catalysed by UDP-N-acetylmuramoyl-L-alanyl-D-glutamate--2,6-diaminopimelate ligase: C7K43_09960.
UDP-N-acetylmuramoyl-L-alanyl-gamma-D-glutamyl-meso-2,6-diaminopimelate <=> UDP-N-acetylmuramoyl-L-alanyl-D-glutamyl-6-carboxy-L-lysyl-D-alanyl-D-alanine. ATP + UDP-N-acetylmuramoyl-L-alanyl-gamma-D-glutamyl-meso-2,6-diaminopimelate + D-Alanyl-D-alanine <=> ADP + Orthophosphate + UDP-N-acetylmuramoyl-L-alanyl-D-glutamyl-6-carboxy-L-lysyl-D-alanyl-D-alanine (R04617, EC 6.3.2.10). Catalysed by UDP-N-acetylmuramoyl-tripeptide--D-alanyl-D-alanine ligase: C7K43_09705.
UDP-N-acetylmuramoyl-L-alanyl-D-glutamyl-6-carboxy-L-lysyl-D-alanyl-D-alanine <=> Undecaprenyl-diphospho-N-acetylmuramoyl-L-alanyl-D-glutamyl-meso-2,6-diaminopimeloyl-D-alanyl-D-alanine. UDP-N-acetylmuramoyl-L-alanyl-D-glutamyl-6-carboxy-L-lysyl-D-alanyl-D-alanine + di-trans,poly-cis-Undecaprenyl phosphate <=> UMP + Undecaprenyl-diphospho-N-acetylmuramoyl-L-alanyl-D-glutamyl-meso-2,6-diaminopimeloyl-D-alanyl-D-alanine (R05630, EC 2.7.8.13). Catalysed by phospho-N-acetylmuramoyl-pentapeptide-transferase: C7K43_00430.
Undecaprenyl-diphospho-N-acetylmuramoyl-L-alanyl-D-glutamyl-meso-2,6-diaminopimeloyl-D-alanyl-D-alanine <=> Undecaprenyl-diphospho-N-acetylmuramoyl-(N-acetylglucosamine)-L-alanyl-D-glutamyl-meso-2,6-diaminopimeloyl-D-alanyl-D-alanine. Undecaprenyl-diphospho-N-acetylmuramoyl-L-alanyl-D-glutamyl-meso-2,6-diaminopimeloyl-D-alanyl-D-alanine + UDP-N-acetyl-alpha-D-glucosamine <=> Undecaprenyl-diphospho-N-acetylmuramoyl-(N-acetylglucosamine)-L-alanyl-D-glutamyl-meso-2,6-diaminopimeloyl-D-alanyl-D-alanine + UDP (R05032, EC 2.4.1.227). Catalysed by UDP-N-acetylglucosamine--N-acetylmuramyl-(pentapeptide) pyrophosphoryl-undecaprenol N-acetylglucosamine transferase: murG (C7K43_00440).
Sucrose <=> D-Glucose + D-Fructose. Sucrose + H2O <=> D-Fructose + D-Glucose (R00801, EC 3.2.1.20, 3.2.1.26). Catalysed by alpha-glucosidase: C7K43_02140; beta-fructofuranosidase: C7K43_02035, C7K43_02130.
alpha,alpha'-Trehalose 6-phosphate <=> D-Glucose. H2O + alpha,alpha'-Trehalose 6-phosphate <=> D-Glucose + D-Glucose 6-phosphate (R00837, EC 3.2.1.122). Catalysed by maltose-6'-phosphate glucosidase: C7K43_02400, C7K43_12210.
D-Glucuronolactone <=> D-Glucarate. D-Glucuronolactone + NAD+ + 2 H2O <=> D-Glucarate + NADH + H+ (R02957, EC 1.2.1.3). Catalysed by aldehyde dehydrogenase (NAD+): C7K43_03385.
L-Xylulose 1-phosphate <=> Glycolaldehyde. L-Xylulose 1-phosphate <=> Glycerone phosphate + Glycolaldehyde (R01785, EC 4.1.2.19). Catalysed by rhamnulose-1-phosphate aldolase: C7K43_12285.
Indole-3-acetaldehyde <=> Indole-3-acetate. Indole-3-acetaldehyde + NAD+ + H2O <=> Indole-3-acetate + NADH + H+ (R02678, EC 1.2.1.3). Catalysed by aldehyde dehydrogenase (NAD+): C7K43_03385.
(Indol-3-yl)acetamide <=> Indole-3-acetate. (Indol-3-yl)acetamide + H2O <=> Indole-3-acetate + Ammonia (R03096, EC 3.5.1.4). Catalysed by amidase: C7K43_02470.
Nicotinate D-ribonucleotide <=> Nicotinate. Nicotinate D-ribonucleotide + Diphosphate + ADP + Orthophosphate <=> Nicotinate + 5-Phospho-alpha-D-ribose 1-diphosphate + ATP + H2O + H+ (R01724, EC 6.3.4.21). Catalysed by nicotinate phosphoribosyltransferase: C7K43_05615.
Nicotinate D-ribonucleoside <=> Nicotinate. Nicotinate D-ribonucleoside + Orthophosphate <=> Nicotinate + alpha-D-Ribose 1-phosphate + H+ (R02295, EC 2.4.2.1). Catalysed by purine-nucleoside phosphorylase: C7K43_08025; purine-nucleoside phosphorylase: deoD.
NAD+ <=> NADP+. ATP + NAD+ <=> ADP + NADP+ (R00104, EC 2.7.1.23). Catalysed by NAD+ kinase: C7K43_06450.
NAD+ <=> Nicotinamide. NAD+ + Histone N6-acetyl-L-lysine + H2O <=> Nicotinamide + Histone-L-lysine + O-Acetyl-ADP-ribose + H+ (R10633, EC 2.3.1.286). Catalysed by NAD-dependent protein deacetylase/lipoamidase: C7K43_06955.
NAD+ <=> Nicotinamide. NAD+ + Protein N6-acetyl-L-lysine + H2O <=> Nicotinamide + Protein lysine + O-Acetyl-ADP-ribose + H+ (R10634, EC 2.3.1.286). Catalysed by NAD-dependent protein deacetylase/lipoamidase: C7K43_06955.
dGDP <=> dGTP. dGTP + Pyruvate <=> dGDP + Phosphoenolpyruvate (R01858, EC 2.7.1.40). Catalysed by pyruvate kinase: pyk.
dGDP <=> dGMP. ATP + dGMP <=> ADP + dGDP (R02090, EC 2.7.4.8). Catalysed by guanylate kinase: C7K43_10225.
dCDP <=> dCMP. ATP + dCMP <=> ADP + dCDP (R01665, EC 2.7.4.25). Catalysed by CMP/dCMP kinase: C7K43_01170.
L-Alanine <=> Pyruvate. L-Alanine + NAD+ + H2O <=> Pyruvate + Ammonia + NADH + H+ (R00396, EC 1.4.1.1). Catalysed by alanine dehydrogenase: ald (C7K43_05485).
L-Alanine <=> D-Alanine (R00401, EC 5.1.1.1). Catalysed by alanine racemase: C7K43_09690.
2,3-Dihydroxytoluene <=> 2-Hydroxy-6-keto-2,4-heptadienoate. 2,3-Dihydroxytoluene + Oxygen <=> 2-Hydroxy-6-keto-2,4-heptadienoate (R04089, EC 1.13.11.2). Catalysed by catechol 2,3-dioxygenase: C7K43_00645, C7K43_09890.
4-Guanidinobutanamide <=> 4-Guanidinobutanoate. 4-Guanidinobutanamide + H2O <=> 4-Guanidinobutanoate + Ammonia (R03180, EC 3.5.1.4). Catalysed by amidase: C7K43_02470.
Pyridoxal phosphate <=> Pyridoxamine phosphate. Pyridoxamine phosphate + H2O + Oxygen <=> Pyridoxal phosphate + Ammonia + Hydrogen peroxide (R00277, EC 1.4.3.5). Catalysed by pyridoxamine 5'-phosphate oxidase: C7K43_05750.
Pyridoxamine phosphate <=> Pyridoxamine. ATP + Pyridoxamine <=> ADP + Pyridoxamine phosphate (R02493, EC 2.7.1.35). Catalysed by pyridoxine kinase: thiD.
D-Gluconic acid <=> 6-Phospho-D-gluconate. ATP + D-Gluconic acid <=> ADP + 6-Phospho-D-gluconate (R01737, EC 2.7.1.12). Catalysed by gluconokinase: gntK (C7K43_06875).
O-Phospho-L-serine <=> L-Cysteine. O-Phospho-L-serine + Hydrogen sulfide <=> L-Cysteine + Orthophosphate (R07274, EC 2.5.1.47). Catalysed by cysteine synthase: C7K43_06775, cysK.
Thymine <=> Thymidine. Thymidine + Orthophosphate <=> Thymine + 2-Deoxy-D-ribose 1-phosphate (R01570, EC 2.4.2.2). Catalysed by pyrimidine-nucleoside phosphorylase: deoA.
Thymidine <=> dTMP. ATP + Thymidine <=> ADP + dTMP (R01567, EC 2.7.1.21). Catalysed by thymidine kinase: C7K43_09815.
Biotin <=> Biotinyl-5'-AMP. ATP + Biotin <=> Diphosphate + Biotinyl-5'-AMP (R01074, EC 6.3.4.15). Catalysed by BirA family transcriptional regulator, biotin operon repressor / biotin---[acetyl-CoA-carboxylase] ligase: C7K43_10125.
Biotinyl-5'-AMP <=> Holo-[carboxylase]. Biotinyl-5'-AMP + Apo-[carboxylase] <=> AMP + Holo-[carboxylase] (R05145, EC 6.3.4.15). Catalysed by BirA family transcriptional regulator, biotin operon repressor / biotin---[acetyl-CoA-carboxylase] ligase: C7K43_10125.
HCO3- <=> CO2. HCO3- + H+ <=> CO2 + H2O (R10092, EC 4.2.1.1). Catalysed by carbonic anhydrase: C7K43_03180.
Starch <=> Dextrin. Starch <=> Dextrin + Maltose (R02112, EC 3.2.1.1, 3.2.1.133). Catalysed by alpha-amylase: C7K43_05915; cyclomaltodextrinase / maltogenic alpha-amylase / neopullulanase: C7K43_04045, C7K43_10840.
Cyclomaltodextrin <=> Maltodextrin. Cyclomaltodextrin + H2O <=> Maltodextrin (R03122, EC 3.2.1.54). Catalysed by cyclomaltodextrinase / maltogenic alpha-amylase / neopullulanase: C7K43_04045, C7K43_10840.
Maltodextrin <=> Maltose. Maltodextrin + H2O <=> Maltose (R11262, EC 3.2.1.1, 3.2.1.133). Catalysed by alpha-amylase: C7K43_05915; cyclomaltodextrinase / maltogenic alpha-amylase / neopullulanase: C7K43_04045, C7K43_10840.
